Lactobacillus plantarum strain D13 (Tjmoutinho/Lactobacillus): Anthocyanin biosynthesis
Organism: Lactiplantibacillus plantarum
6 reactions and 1 gene.
The model file names no subsystems; reactions are grouped by the subsystem or pathway that their identifiers have in BiGG, VMH, KEGG or MetaCyc, so a group may be only a fragment of its pathway.

- 4-Coumaroyl-CoA + Pelargonin ⇌ CoA + Pelargonidin 3-O-beta-D-glucoside 5-O-(6-coumaroyl-beta-D-glucoside) in the cytosol. hydroxycinnamoyl-CoA:anthocyanidin 3,5-diglucoside 5-O-glucoside-6'''-O-hydroxycinnamoyltransferase (EC 2.3.1.153), encoded by 1590_._594_._peg_._3095.
- Caffeoyl-CoA + Cyanin ⇌ CoA + Cyanidin 3-glucoside 5-caffeoylglucoside in the cytosol. hydroxycinnamoyl-CoA:anthocyanidin 3,5-diglucoside 5-O-glucoside-6'''-O-hydroxycinnamoyltransferase (EC 2.3.1.153), encoded by 1590_._594_._peg_._3095.
- Caffeoyl-CoA + Delphin ⇌ CoA + Delphinidin 3-glucoside 5-caffoyl-glucoside in the cytosol. hydroxycinnamoyl-CoA:anthocyanidin 3,5-diglucoside 5-O-glucoside-6'''-O-hydroxycinnamoyltransferase (EC 2.3.1.153), encoded by 1590_._594_._peg_._3095.
- 4-Coumaroyl-CoA + Delphin ⇌ CoA + Delphinidin 3-O-beta-D-glucoside 5-O-(6-coumaroyl-beta-D-glucoside) in the cytosol. hydroxycinnamoyl-CoA:anthocyanidin 3,5-diglucoside 5-O-glucoside-6'''-O-hydroxycinnamoyltransferase (EC 2.3.1.153), encoded by 1590_._594_._peg_._3095.
- Caffeoyl-CoA + Pelargonin ⇌ CoA + Pelargonidin 3-glucoside 5-caffeoylglucoside in the cytosol. hydroxycinnamoyl-CoA:anthocyanidin 3,5-diglucoside 5-O-glucoside-6'''-O-hydroxycinnamoyltransferase (EC 2.3.1.153), encoded by 1590_._594_._peg_._3095.
- 4-Coumaroyl-CoA + Cyanin ⇌ CoA + Cyanidin 3-O-beta-D-glucoside 5-O-(6-coumaroyl-beta-D-glucoside) in the cytosol. hydroxycinnamoyl-CoA:anthocyanidin 3,5-diglucoside 5-O-glucoside-6'''-O-hydroxycinnamoyltransferase (EC 2.3.1.153), encoded by 1590_._594_._peg_._3095.